One subsystem of 306537.10 (emmamglass/PATHGENN), a genome-scale metabolic model of Corynebacterium jeikeium K411: 6 reactions and 4 genes.
The model file names no subsystems; reactions are grouped by the subsystem or pathway that their identifiers have in BiGG, VMH, KEGG or MetaCyc, so a group may be only a fragment of its pathway.
Identifiers like cif:AL515_11345 are KEGG genes, often of other species, which seem to stand in for this genome's matching genes.

reaction | equation | compartment | EC | gene rule | PMID
3,4-Dihydroxyphenylglycolaldehyde Reductase | 3,4-Dihydroxymandelaldehyde + NADH + H+ <-> 3,4-Dihydroxyphenylethyleneglycol + NAD | cytosol | 1.1.1.1 | cif:AL515_11345 | -
3-Fumarylpyruvate Fumarylhydrolase | 3-Fumarylpyruvate + H2O -> Pyruvate + H+ + Fumarate | cytosol | 3.7.1.-, 3.7.1.20, 3.7.1.5 | cjk:jk0312 or psuu:Psuf_003770 | -
3,4-Dihydroxy-L-Phenylalanine:Oxygen 4,5-Oxidoreductase (Recyclizing) | L-Dopa + O2 -> 4-(L-Alanin-3-yl)-2-hydroxy-cis,cis-muconate 6-semialdehyde + H+ | cytosol | 1.13.11.-, 1.13.11.29 | mtv:RVBD_0781 | -
Homogentisate:oxygen 1,2-oxidoreductase (decyclizing) | Homogentisate + O2 -> 4-Maleylacetoacetate + H+ | cytosol | 1.13.11.5 | - | -
4-Maleylacetoacetate cis-trans-isomerase | 4-Maleylacetoacetate <-> Fumarylacetoacetate | cytosol | 5.2.1.2 | - | -
4-Fumarylacetoacetate Fumarylhydrolase | Fumarylacetoacetate + H2O -> H+ + Fumarate + Acetoacetate | cytosol | 3.7.1.2 | - | -

Genes: cif:AL515_11345, cjk:jk0312, psuu:Psuf_003770, mtv:RVBD_0781

Subsystem: Tyrosine metabolism